Lactobacillus ingluviei str. Autruche 4 (Tjmoutinho/Lactobacillus): Reactions with no subsystem (part 2 of 2)
Organism: Limosilactobacillus ingluviei str. Autruche 4
274 reactions and 195 genes.

reaction | equation | compartment | EC | gene rule | PMID
rxn05371_c: 8-methyl-decanoyl-ACP:malonyl-[acyl-carrier-protein] C-acyltransferase (decarboxylating) | Malonyl-acyl-carrierprotein- + 8-methyl-decanoyl-ACP -> CO2 + ACP + 10-methyl-3-oxo-dodecanoyl-ACP | cytosol | 2.3.1.0 | 1203076_._3_._peg_._861 and 1203076_._3_._peg_._865 | -
rxn05372_c: 10-methyl-3-oxo-dodecanoyl-ACP:NADP+ oxidoreductase | NADPH + H+ + 10-methyl-3-oxo-dodecanoyl-ACP -> NADP + 10-methyl-3-hydroxy-dodecanoyl-ACP | cytosol | 1.1.1.0 | - | -
rxn05373_c: 10-methyl-3-hydroxy-dodecanoyl-ACP hydro-lyase | 10-methyl-3-hydroxy-dodecanoyl-ACP -> H2O + 10-methyl-trans-dodec-2-enoyl-ACP | cytosol | 4.2.1.0 | - | -
rxn05436_c: 10-methyl-trans-dodec-2-enoyl-ACP:NAD+ oxidoreductase (A-specific) | NADH + H+ + 10-methyl-trans-dodec-2-enoyl-ACP -> NAD + 10-methyl-dodecanoyl-ACP | cytosol | 1.3.1.0 | 1203076_._3_._peg_._855 | -
rxn05375_c: 10-methyl-dodecanoyl-ACP:malonyl-[acyl-carrier-protein] C-acyltransferase (decarboxylating) | Malonyl-acyl-carrierprotein- + 10-methyl-dodecanoyl-ACP -> CO2 + ACP + 12-methyl-3-oxo-tetra-decanoyl-ACP | cytosol | 2.3.1.0 | 1203076_._3_._peg_._861 and 1203076_._3_._peg_._865 | -
rxn05376_c: 12-methyl-3-oxo-tetra-decanoyl-ACP:NADP+ oxidoreductase | NADPH + H+ + 12-methyl-3-oxo-tetra-decanoyl-ACP -> NADP + 12-methyl-3-hydroxy-tetra-decanoyl-ACP | cytosol | 1.1.1.0 | - | -
rxn05377_c: 12-methyl-3-hydroxy-tetra-decanoyl-ACP hydro-lyase | 12-methyl-3-hydroxy-tetra-decanoyl-ACP -> H2O + 12-methyl-trans-tetra-dec-2-enoyl-ACP | cytosol | 4.2.1.0 | - | -
rxn05437_c: 12-methyl-trans-tetra-dec-2-enoyl-ACP:NAD+ oxidoreductase (A-specific) | NADH + H+ + 12-methyl-trans-tetra-dec-2-enoyl-ACP -> NAD + 12-methyl-tetra-decanoyl-ACP | cytosol | 1.3.1.0 | 1203076_._3_._peg_._855 | -
rxn05379_c: 12-methyl-tetra-decanoyl-ACP:malonyl-[acyl-carrier-protein] C-acyltransferase (decarboxylating) | Malonyl-acyl-carrierprotein- + 12-methyl-tetra-decanoyl-ACP -> CO2 + ACP + 14-methyl-3-oxo-hexa-decanoyl-ACP | cytosol | 2.3.1.0 | 1203076_._3_._peg_._861 and 1203076_._3_._peg_._865 | -
rxn05380_c: 14-methyl-3-oxo-hexa-decanoyl-ACP:NADP+ oxidoreductase | NADPH + H+ + 14-methyl-3-oxo-hexa-decanoyl-ACP -> NADP + 14-methyl-3-hydroxy-hexa-decanoyl-ACP | cytosol | 1.1.1.0 | - | -
rxn05381_c: 14-methyl-3-hydroxy-hexa-decanoyl-ACP hydro-lyase | 14-methyl-3-hydroxy-hexa-decanoyl-ACP -> H2O + 14-methyl-trans-hexa-dec-2-enoyl-ACP | cytosol | 4.2.1.0 | - | -
rxn05438_c: 14-methyl-trans-hexa-dec-2-enoyl-ACP:NAD+ oxidoreductase (A-specific) | NADH + H+ + 14-methyl-trans-hexa-dec-2-enoyl-ACP -> NAD + 14-methyl-hexa-decanoyl-ACP | cytosol | 1.3.1.0 | 1203076_._3_._peg_._855 | -
rxn13783_c: DNA replication | -> DNA replication | cytosol | - | 1203076_._3_._peg_._1047 and 1203076_._3_._peg_._1053 and 1203076_._3_._peg_._1158 and 1203076_._3_._peg_._1160 and 1203076_._3_._peg_._1161 and 1203076_._3_._peg_._1164 and 1203076_._3_._peg_._1165 and 1203076_._3_._peg_._242 and 1203076_._3_._peg_._247 and 1203076_._3_._peg_._248 and 1203076_._3_._peg_._259 and 1203076_._3_._peg_._305 and 1203076_._3_._peg_._308 and 1203076_._3_._peg_._309 and 1203076_._3_._peg_._610 and 1203076_._3_._peg_._715 and 1203076_._3_._peg_._730 and 1203076_._3_._peg_._788 and 1203076_._3_._peg_._916 | -
rxn03046_c: ATP:guanidinoethyyl-methyl-phosphate phosphotransferase | ATP + Guanidinoethyl methyl phosphate <-> ADP + H+ + N'-Phosphoguanidinoethyl methyl phosphate | cytosol | 2.7.3.7 | 1203076_._3_._peg_._846 | -
rxn02898_c: O-Succinylbenzoyl-CoA 1,4-dihydroxy-2-naphthoate-lyase | Succinylbenzoyl-CoA -> CoA + 1-4-Dihydroxy-2-naphthoate | cytosol | 4.1.3.36 | 1203076_._3_._peg_._1833 | -
rxn00771_c: ATP:D-ribose-5-phosphate 1-phosphotransferase | ATP + H+ + ribose-5-phosphate <-> ADP + Ribose 1,5-bisphosphate | cytosol | 2.7.1.18 | 1203076_._3_._peg_._196 | -
rxn10304_c: isopentadecanoyl-lipoteichoic acid synthesis (n=24), linked, glucose substituted | 24 UDP-glucose + Isopentadecanoyllipoteichoic acid (n=24), linked, unsubstituted <-> 24 UDP + Isopentadecanoyllipoteichoic acid (n=24), linked, glucose substituted | cytosol | 2.4.1.52 | 1203076_._3_._peg_._42 | -
rxn10225_c: isohexadecanoyl-phosphatidate cytidylyltransferase | CTP + 1,2-diisohexadecanoyl-sn-glycerol 3-phosphate <-> PPi + H+ + CDP-1,2-diisohexadecanoylglycerol | cytosol | 2.7.7.41 | 1203076_._3_._peg_._544 | -
rxn03463_c: rxn03463 | CMP-N-acetylneuraminate + GT1a <-> CMP + H+ + GQ1 | cytosol | 2.4.99.8 | 1203076_._3_._peg_._739 | -
rxn03465_c: Acylneuraminyl hydrolase | Neu5Ac + GT1b <-> H2O + GQ1 | cytosol | 3.2.1.18 | 1203076_._3_._peg_._1579 or 1203076_._3_._peg_._1580 | -
rxn00816_c: Lactose galactohydrolase | H2O + LACT <-> D-Glucose + Galactose | cytosol | 3.2.1.108, 3.2.1.23 | 1203076_._3_._peg_._1814 or 1203076_._3_._peg_._1813 | -
rxn08934_c: Maltodextrin glucosidase (maltopentaose) | H2O + Maltopentaose <-> D-Glucose + Maltotetraose | cytosol | - | 1203076_._3_._peg_._1141 | -
rxn08935_c: Maltodextrin glucosidase (maltohexaose) | H2O + Maltohexaose <-> D-Glucose + Maltopentaose | cytosol | - | 1203076_._3_._peg_._1141 | -
rxn08933_c: Maltodextrin glucosidase (maltotetraose) | H2O + Maltotetraose <-> D-Glucose + Amylotriose | cytosol | - | 1203076_._3_._peg_._1141 | -
rxn00223_c: D-glucose aldose-ketose-isomerase | D-Glucose <-> D-Fructose | cytosol | 5.3.1.5 | 1203076_._3_._peg_._1499 or 1203076_._3_._peg_._1774 | -
rxn00547_c: ATP:D-fructose 6-phosphotransferase | ATP + D-Fructose <-> ADP + H+ + D-fructose-6-phosphate | cytosol | 2.7.1.1, 2.7.1.4 | 1203076_._3_._peg_._1773 | -
rxn00557_c: ITP:D-fructose-6-phosphate 1-phosphotransferase | ITP + D-fructose-6-phosphate <-> H+ + IDP + D-fructose-1,6-bisphosphate | cytosol | 2.7.1.11 | 1203076_._3_._peg_._1698 or 1203076_._3_._peg_._645 | -
rxn00556_c: UTP:D-fructose-6-phosphate 1-phosphotransferase | UTP + D-fructose-6-phosphate <-> UDP + H+ + D-fructose-1,6-bisphosphate | cytosol | 2.7.1.11 | 1203076_._3_._peg_._1698 or 1203076_._3_._peg_._645 | -
rxn04043_c: ADP:D-fructose-6-phosphate 1-phosphotransferase | ADP + D-fructose-6-phosphate <-> AMP + 2 H+ + D-fructose-1,6-bisphosphate | cytosol | 2.7.1.146 | 1203076_._3_._peg_._1300 or 1203076_._3_._peg_._1474 or 1203076_._3_._peg_._1476 | -
rxn00554_c: CTP:D-fructose-6-phosphate 1-phosphotransferase | CTP + D-fructose-6-phosphate <-> H+ + CDP + D-fructose-1,6-bisphosphate | cytosol | 2.7.1.11 | 1203076_._3_._peg_._1698 or 1203076_._3_._peg_._645 | -
rxn00559_c: D-mannose-6-phosphate aldose-ketose-isomerase | D-mannose-6-phosphate <-> D-fructose-6-phosphate | cytosol | 5.3.1.8 | 1203076_._3_._peg_._1812 | -
rxn00558_c: D-glucose-6-phosphate aldose-ketose-isomerase | D-glucose-6-phosphate <-> D-fructose-6-phosphate | cytosol | 5.3.1.9 | 1203076_._3_._peg_._1774 | -
rxn00550_c: beta-D-fructose-2,6-bisphosphate 2-phosphohydrolase | H2O + D-Fructose 2,6-bisphosphate <-> Phosphate + 2 H+ + D-fructose-6-phosphate | cytosol | 3.1.3.46 | 1203076_._3_._peg_._530 | -
rxn08936_c: Maltodextrin glucosidase (maltoheptaose) | H2O + Maltoheptaose <-> D-Glucose + Maltohexaose | cytosol | - | 1203076_._3_._peg_._1141 | -
rxn09978_c: beta-glucosidase (methyl-alpha-D-glucoside) | H2O + alpha-Methyl-D-glucoside <-> D-Glucose + Methanol | cytosol | 3.2.1.21 | 1203076_._3_._peg_._1579 or 1203076_._3_._peg_._1580 | -
rxn09979_c: beta-glucosidase | H2O + beta-Methylglucoside <-> D-Glucose + Methanol | cytosol | 3.2.1.21 | 1203076_._3_._peg_._1579 or 1203076_._3_._peg_._1580 | -
rxn05814_c: ATP:nucleoside-phosphate phosphotransferase | ATP + Nucleoside phosphate <-> ADP + NDP | cytosol | 2.7.4.4 | 1203076_._3_._peg_._733 | -
rxn10317_c: myristoyl-lipoteichoic acid synthesis (n=24), unlinked, D-alanine substituted | 24 ATP + 24 D-Alanine + Myristoyllipoteichoic acid (n=24), linked, unsubstituted -> 24 PPi + 24 AMP + 50 H+ + Myristoyllipoteichoic acid (n=24), linked, D-alanine substituted | cytosol | - | 1203076_._3_._peg_._1237 | -
rxn08308_c: CDP-diacylglycerol synthetase (n-C14:1) | CTP + 1,2-ditetradec-7-enoyl-sn-glycerol 3-phosphate <-> PPi + H+ + CDP-1,2-ditetradec-7-enoylglycerol | cytosol | 2.7.7.41 | 1203076_._3_._peg_._544 | -
rxn05733_c: O3-acetyl-L-serine:thiosulfate 2-amino-2-carboxyethyltransferase (reducing, L-cysteine-forming) | H2S2O3 + O-Acetyl-L-serine + trdrd -> Acetate + H+ + Sulfite + L-Cysteine + trdox | cytosol | 2.5.1.47, 2.5.1.49 | 1203076_._3_._peg_._410 | -
rxn08971_c: NADH dehydrogenase (menaquinone-8 & 0 protons) | NADH + H+ + Menaquinone 8 -> NAD + Menaquinol 8 | cytosol | 1.6.5.3 | 1203076_._3_._peg_._513 | -
rxn03015_c: thiomorpholine-3-carboxylate:NADP+ 5,6-oxidoreductase | NADP + Thiomorpholine 3-carboxylate <-> NADPH + H+ + 3,4-Dehydrothiomorpholine-3-carboxylate | cytosol | 1.5.1.25 | 1203076_._3_._peg_._393 | -
rxn03014_c: thiomorpholine-3-carboxylate:NAD+ 5,6-oxidoreductase | NAD + Thiomorpholine 3-carboxylate <-> NADH + H+ + 3,4-Dehydrothiomorpholine-3-carboxylate | cytosol | 1.5.1.25 | 1203076_._3_._peg_._393 | -
rxn08976_c: quinone reductase | NADH + H+ + 2-Demethylmenaquinone 8 <-> NAD + 2-Demethylmenaquinol 8 | cytosol | 1.6.5.2, 1.6.5.3 | 1203076_._3_._peg_._513 | -
rxn02687_c: rxn02687 | NAD + (R)-Mandelate <-> NADH + H+ + Benzoylformate | cytosol | 1.1.1.379, 1.2.1.- | 1203076_._3_._peg_._234 | -
rxn02703_c: ATP:sedoheptulose 1-phosphotransferase | ATP + Volemulose <-> ADP + Sedoheptulose 1-phosphate | cytosol | 2.7.1.3 | 1203076_._3_._peg_._1342 | -
rxn08521_c: reduced-riboflavin:NAD+ oxidoreductase | NADH + 2 H+ + Riboflavin <-> NAD + Reduced riboflavin | cytosol | 1.5.1.30, 1.5.1.41 | 1203076_._3_._peg_._742 | -
rxn02113_c: 2-Acetolactate carboxy-lyase | H+ + ALCTT -> CO2 + ACTN | cytosol | 4.1.1.5 | 1203076_._3_._peg_._1256 | -
rxn10060_c: NAD kinase (dTTP) | NAD + TTP <-> NADP + H+ + dTDP | cytosol | 2.7.1.23 | 1203076_._3_._peg_._7 | -
rxn12638_c: methionyl aminopeptidase | H2O + gly-pro-L -> Glycine + L-Proline | cytosol | - | 1203076_._3_._peg_._1770 or 1203076_._3_._peg_._745 | -
rxn10222_c: isotetradecanoyl-phosphatidate cytidylyltransferase | CTP + 1,2-diisotetradecanoyl-sn-glycerol 3-phosphate <-> PPi + H+ + CDP-1,2-diisotetradecanoylglycerol | cytosol | 2.7.7.41 | 1203076_._3_._peg_._544 | -
rxn08792_c: lactate oxidation | L-Lactate + Ubiquinone-8 -> Pyruvate + Ubiquinol-8 | cytosol | 1.1.2.3 | 1203076_._3_._peg_._339 or 1203076_._3_._peg_._529 or 1203076_._3_._peg_._682 or 1203076_._3_._peg_._73 | -
rxn02185_c: 2-Acetolactate pyruvate-lyase (carboxylating) | TPP + ALCTT <-> Pyruvate + 2-Hydroxyethyl-ThPP | cytosol | 2.2.1.6 | 1203076_._3_._peg_._1255 | -
rxn03848_c: Biuret amidohydrolase | H2O + H+ + Biuret <-> CO2 + NH3 + Urea | cytosol | 3.5.1.84 | 1203076_._3_._peg_._594 or 1203076_._3_._peg_._802 | -
rxn10322_c: isopentadecanoyl-lipoteichoic acid synthesis (n=24), unlinked, D-alanine substituted | 24 ATP + 24 D-Alanine + Isopentadecanoyllipoteichoic acid (n=24), linked, unsubstituted -> 24 PPi + 24 AMP + 48 H+ + Isopentadecanoyllipoteichoic acid (n=24), linked, D-alanine substituted | cytosol | - | 1203076_._3_._peg_._1237 | -
rxn05450_c: 14-methyl-trans-pentadec-2-enoyl-ACP:NAD+ oxidoreductase (A-specific) | NADH + H+ + 14-methyl-trans-pentadec-2-enoyl-ACP -> NAD + 14-methyl-pentadecanoyl-ACP | cytosol | 1.3.1.0 | 1203076_._3_._peg_._855 | -
rxn03406_c: Undecaprenyl-diphospho-N-acetylmuramoyl-(N-acetylglucosamine)- | ATP + NH3 + Undecaprenyl-diphospho-N-acetylmuramoyl-(N-acetylglucosamine)-L-alanyl-D-glutamyl-L-lysyl-D-alanyl-D-alanine -> ADP + Phosphate + H+ + Undecaprenyl-diphospho-N-acetylmuramoyl-(N-acetylglucosamine)-L-alanyl-D-glutaminyl-L-lysyl-D-alanyl-D-alanine | cytosol | 6.3.1.2 | 1203076_._3_._peg_._574 | -
rxn05448_c: 10-methyl-trans-undec-2-enoyl-ACP:NAD+ oxidoreductase (A-specific) | NADH + H+ + 10-methyl-trans-undec-2-enoyl-ACP -> NAD + 10-methyl-undecanoyl-ACP | cytosol | 1.3.1.0 | 1203076_._3_._peg_._855 | -
rxn05425_c: 10-methyl-undecanoyl-ACP:malonyl-[acyl-carrier-protein] C-acyltransferase (decarboxylating) | Malonyl-acyl-carrierprotein- + 10-methyl-undecanoyl-ACP -> CO2 + ACP + 12-methyl-3-oxo-tridecanoyl-ACP | cytosol | 2.3.1.0 | 1203076_._3_._peg_._861 and 1203076_._3_._peg_._865 | -
rxn05446_c: 6-methyl-trans-hept-2-enoyl-ACP:NAD+ oxidoreductase (A-specific) | NADH + H+ + 6-methyl-trans-hept-2-enoyl-ACP -> NAD + 6-methyl-heptanoyl-ACP | cytosol | 1.3.1.0 | 1203076_._3_._peg_._855 | -
rxn05417_c: 6-methyl-heptanoyl-ACP:malonyl-[acyl-carrier-protein] C-acyltransferase (decarboxylating) | Malonyl-acyl-carrierprotein- + 6-methyl-heptanoyl-ACP -> CO2 + ACP + 8-methyl-3-oxo-nonanoyl-ACP | cytosol | 2.3.1.0 | 1203076_._3_._peg_._861 and 1203076_._3_._peg_._865 | -
rxn09562_c: guanylate kinase (GMP:dATP) | H+ + dATP + GMP <-> GDP + dADP | cytosol | - | 1203076_._3_._peg_._733 | -
rxn03282_c: rxn03282 | NAD + 5beta-Cholestane-3alpha,7alpha,26-triol <-> NADH + H+ + 3alpha,7alpha-Dihydroxy-5beta-cholestan-26-al | cytosol | 1.1.1.1 | 1203076_._3_._peg_._1079 or 1203076_._3_._peg_._1408 or 1203076_._3_._peg_._1796 | -
rxn01259_c: Isomaltose 6-alpha-D-glucanohydrolase | H2O + Brachiose -> 2 D-Glucose | cytosol | 3.2.1.10 | 1203076_._3_._peg_._1141 | -
rxn13784_c: RNA transcription | -> RNA transcription | cytosol | - | 1203076_._3_._peg_._1074 and 1203076_._3_._peg_._1075 and 1203076_._3_._peg_._1149 and 1203076_._3_._peg_._1150 and 1203076_._3_._peg_._1166 and 1203076_._3_._peg_._660 and 1203076_._3_._peg_._716 and 1203076_._3_._peg_._759 and 1203076_._3_._peg_._928 | -
rxn02936_c: 3-Phospho-D-erythronate hydro-lyase | 3-Phospho-D-erythronate <-> H2O + Phosphoenol-4-deoxy-3-tetrulosonate | cytosol | 4.2.1.11 | 1203076_._3_._peg_._1116 | -
rxn02584_c: N-Methylhexanamide amidohydrolase | H2O + N-Methylhexanamide <-> Methanamine + Hexanoate | cytosol | 3.5.1.39 | 1203076_._3_._peg_._889 | -
rxn08306_c: CDP-diacylglycerol synthetase (n-C12:0) | CTP + 1,2-didodecanoyl-sn-glycerol 3-phosphate <-> PPi + H+ + CDP-1,2-didodecanoylglycerol | cytosol | 2.7.7.41 | 1203076_._3_._peg_._544 | -
rxn02379_c: alpha-D-Hexose 1-phosphate 1,6-phosphomutase | alpha-D-Hexose 1-phosphate <-> alpha-D-Hexose 6-phosphate | cytosol | 5.4.2.2 | 1203076_._3_._peg_._1694 | -
rxn10321_c: isotetradecanoyl-lipoteichoic acid synthesis (n=24), unlinked, D-alanine substituted | 24 ATP + 24 D-Alanine + Isotetradecanoyllipoteichoic acid (n=24), linked, unsubstituted -> 24 PPi + 24 AMP + 48 H+ + Isotetradecanoyllipoteichoic acid (n=24), linked, D-alanine substituted | cytosol | - | 1203076_._3_._peg_._1237 | -
rxn12643_c: aminopeptidase | H2O + Ala-Leu -> L-Alanine + L-Leucine | cytosol | 3.4.13.18 | 1203076_._3_._peg_._1770 or 1203076_._3_._peg_._745 | -
rxn05872_c: Secondary_alcohol:NAD+ oxidoreductase | NAD + Secondary alcohol <-> NADH + H+ + Ketone | cytosol | 1.1.1.1 | 1203076_._3_._peg_._1079 or 1203076_._3_._peg_._1408 or 1203076_._3_._peg_._1796 | -
rxn10299_c: myristoyl-lipoteichoic acid synthesis (n=24), linked, glucose substituted | 24 UDP-glucose + Myristoyllipoteichoic acid (n=24), linked, unsubstituted <-> 24 UDP + Myristoyllipoteichoic acid (n=24), linked, glucose substituted | cytosol | 2.4.1.52 | 1203076_._3_._peg_._42 | -
rxn13782_c: Protein biosynthesis | -> Protein biosynthesis | cytosol | - | (1203076_._3_._peg_._1086 or 1203076_._3_._peg_._582) and (1203076_._3_._peg_._434 or 1203076_._3_._peg_._63) and 1203076_._3_._peg_._1069 and 1203076_._3_._peg_._1070 and 1203076_._3_._peg_._1082 and 1203076_._3_._peg_._1155 and 1203076_._3_._peg_._1157 and 1203076_._3_._peg_._1159 and 1203076_._3_._peg_._1174 and 1203076_._3_._peg_._1244 and 1203076_._3_._peg_._1248 and 1203076_._3_._peg_._1275 and 1203076_._3_._peg_._1280 and 1203076_._3_._peg_._1393 and 1203076_._3_._peg_._1398 and 1203076_._3_._peg_._1440 and 1203076_._3_._peg_._1445 and 1203076_._3_._peg_._150 and 1203076_._3_._peg_._1750 and 1203076_._3_._peg_._182 and 1203076_._3_._peg_._1839 and 1203076_._3_._peg_._1865 and 1203076_._3_._peg_._219 and 1203076_._3_._peg_._29 and 1203076_._3_._peg_._519 and 1203076_._3_._peg_._554 and 1203076_._3_._peg_._587 and 1203076_._3_._peg_._588 and 1203076_._3_._peg_._597 and 1203076_._3_._peg_._607 and 1203076_._3_._peg_._608 and 1203076_._3_._peg_._633 and 1203076_._3_._peg_._662 and 1203076_._3_._peg_._663 and 1203076_._3_._peg_._671 and 1203076_._3_._peg_._672 and 1203076_._3_._peg_._685 and 1203076_._3_._peg_._690 and 1203076_._3_._peg_._722 and 1203076_._3_._peg_._729 and 1203076_._3_._peg_._761 and 1203076_._3_._peg_._763 and 1203076_._3_._peg_._785 and 1203076_._3_._peg_._787 and 1203076_._3_._peg_._911 and 1203076_._3_._peg_._912 and 1203076_._3_._peg_._913 and 1203076_._3_._peg_._921 and 1203076_._3_._peg_._922 and 1203076_._3_._peg_._927 and 1203076_._3_._peg_._929 and 1203076_._3_._peg_._930 and 1203076_._3_._peg_._934 and 1203076_._3_._peg_._935 and 1203076_._3_._peg_._936 and 1203076_._3_._peg_._937 and 1203076_._3_._peg_._938 and 1203076_._3_._peg_._939 and 1203076_._3_._peg_._940 and 1203076_._3_._peg_._941 and 1203076_._3_._peg_._942 and 1203076_._3_._peg_._943 and 1203076_._3_._peg_._944 and 1203076_._3_._peg_._945 and 1203076_._3_._peg_._946 and 1203076_._3_._peg_._947 and 1203076_._3_._peg_._948 and 1203076_._3_._peg_._949 and 1203076_._3_._peg_._950 and 1203076_._3_._peg_._951 and 1203076_._3_._peg_._952 and 1203076_._3_._peg_._953 | -
rxn08310_c: CDP-diacylglycerol synthetase (n-C16:1) | CTP + 1,2-dihexadec-9-enoyl-sn-glycerol 3-phosphate <-> PPi + H+ + CDP-1,2-dihexadec-9-enoylglycerol | cytosol | 2.7.7.41 | 1203076_._3_._peg_._544 | -
rxn06752_c: rxn06752 | H2O + GM2 <-> Neu5Ac + GA2 | cytosol | 3.2.1.18 | 1203076_._3_._peg_._1579 or 1203076_._3_._peg_._1580 | -
rxn06394_c: rxn06394 | Neu5Ac + LacCer <-> H2O + GM3 | cytosol | 3.2.1.18 | 1203076_._3_._peg_._1579 or 1203076_._3_._peg_._1580 | -
rxn03467_c: rxn03467 | H2O + GT1b <-> Neu5Ac + GD1b | cytosol | 3.2.1.18 | 1203076_._3_._peg_._1579 or 1203076_._3_._peg_._1580 | -
rxn06760_c: rxn06760 | Neu5Ac + GM1 <-> H2O + GD1a | cytosol | 3.2.1.18 | 1203076_._3_._peg_._1579 or 1203076_._3_._peg_._1580 | -
rxn03185_c: rxn03185 | CMP-N-acetylneuraminate + GD1a <-> CMP + H+ + GT1b | cytosol | 2.4.99.8 | 1203076_._3_._peg_._739 | -
rxn06759_c: rxn06759 | CMP-N-acetylneuraminate + GM1 <-> CMP + H+ + GD1b | cytosol | 2.4.99.8 | 1203076_._3_._peg_._739 | -
rxn10224_c: anteisopentadecanoyl-phosphatidate cytidylyltransferase | CTP + 1,2-dianteisopentadecanoyl-sn-glycerol 3-phosphate <-> PPi + H+ + CDP-1,2-dianteisopentadecanoylglycerol | cytosol | 2.7.7.41 | 1203076_._3_._peg_._544 | -
rxn10316_c: palmitoyl-lipoteichoic acid synthesis (n=24), unlinked, D-alanine substituted | 24 ATP + 24 D-Alanine + Palmitoyllipoteichoic acid (n=24), linked, unsubstituted -> 24 PPi + 24 AMP + 48 H+ + Palmitoyllipoteichoic acid (n=24), linked, D-alanine substituted | cytosol | - | 1203076_._3_._peg_._1237 | -
rxn10324_c: isohexadecanoyl-lipoteichoic acid synthesis (n=24), unlinked, D-alanine substituted | 24 ATP + 24 D-Alanine + Isohexadecanoyllipoteichoic acid (n=24), linked, unsubstituted -> 24 PPi + 24 AMP + 48 H+ + Isohexadecanoyllipoteichoic acid (n=24), linked, D-alanine substituted | cytosol | - | 1203076_._3_._peg_._1237 | -
rxn09989_c: Maltodextrin glucosidase (dextrin) | 5 H2O + Dextrin -> 6 D-Glucose | cytosol | - | 1203076_._3_._peg_._1141 | -
rxn10305_c: anteisopentadecanoyl-lipoteichoic acid synthesis (n=24), linked, glucose substituted | 24 UDP-glucose + Anteisopentadecanoyllipoteichoic acid (n=24), linked, unsubstituted <-> 24 UDP + Anteisopentadecanoyllipoteichoic acid (n=24), linked, glucose substituted | cytosol | 2.4.1.52 | 1203076_._3_._peg_._42 | -
rxn02737_c: UDPglucosamine 4-epimerase | UDP-glucosamine <-> UDP-galactosamine | cytosol | 5.1.3.16 | 1203076_._3_._peg_._72 | -
rxn01754_c: ATP:erythritol 4-phosphotransferase | ATP + Phycite <-> ADP + D-Erythritol 4-phosphate | cytosol | 2.7.1.27 | 1203076_._3_._peg_._428 | -
rxn05460_c: 3-Oxooctodecanoyl-ACP:malonyl-[acyl-carrier-protein] C-acyltransferase (decarboxylating) | hexadecanoyl-acp + Malonyl-acyl-carrierprotein- -> CO2 + ACP + 3-Oxooctodecanoyl-ACP | cytosol | 2.3.1.0 | 1203076_._3_._peg_._861 and 1203076_._3_._peg_._865 | -
rxn04132_c: rxn04132 | H2O + 5-Hydroxyisourate -> CO2 + H+ + (R)-Allantoin | cytosol | - | - | -
rxn08793_c: L-Lactate dehydrogenase (menaquinone) | L-Lactate + Menaquinone 8 -> Pyruvate + Menaquinol 8 | cytosol | 1.1.2.3 | 1203076_._3_._peg_._339 or 1203076_._3_._peg_._529 or 1203076_._3_._peg_._682 or 1203076_._3_._peg_._73 | -
rxn10323_c: anteisopentadecanoyl-lipoteichoic acid synthesis (n=24), unlinked, D-alanine substituted | 24 ATP + 24 D-Alanine + Anteisopentadecanoyllipoteichoic acid (n=24), linked, unsubstituted -> 24 PPi + 24 AMP + 47 H+ + Anteisopentadecanoyllipoteichoic acid (n=24), linked, D-alanine substituted | cytosol | - | 1203076_._3_._peg_._1237 | -
rxn06197_c: ATP:protein-L-histidine N(pi)-phosphotransferase | ATP + Protein histidine <-> ADP + H+ + Protein N-pros-phosphohistidine | cytosol | 2.7.13.1 | 1203076_._3_._peg_._1723 | -
rxn03380_c: L-Serine hydro-lyase (adding homocysteine) | L-Serine + Selenohomocysteine <-> H2O + Selenocystathionine | cytosol | 4.2.1.22 | 1203076_._3_._peg_._1218 | -
rxn10303_c: isotetradecanoyl-lipoteichoic acid synthesis (n=24), linked, glucose substituted | 24 UDP-glucose + Isotetradecanoyllipoteichoic acid (n=24), linked, unsubstituted <-> 24 UDP + Isotetradecanoyllipoteichoic acid (n=24), linked, glucose substituted | cytosol | 2.4.1.52 | 1203076_._3_._peg_._42 | -
rxn08312_c: CDP-diacylglycerol synthetase (n-C18:1) | CTP + 1,2-dioctadec-11-enoyl-sn-glycerol 3-phosphate <-> PPi + H+ + CDP-1,2-dioctadec-11-enoylglycerol | cytosol | 2.7.7.41 | 1203076_._3_._peg_._544 | -
rxn06750_c: rxn06750 | CMP-N-acetylneuraminate + GM2 <-> CMP + H+ + GD2 | cytosol | 2.4.99.8 | 1203076_._3_._peg_._739 | -
rxn08309_c: CDP-diacylglycerol synthetase (n-C16:0) | CTP + 1,2-dihexadecanoyl-sn-glycerol 3-phosphate <-> PPi + H+ + CDP-1,2-dihexadecanoylglycerol | cytosol | 2.7.7.41 | 1203076_._3_._peg_._544 | -
rxn05445_c: 4-methyl-trans-pent-2-enoyl-ACP:NAD+ oxidoreductase (A-specific) | NADH + H+ + 4-methyl-trans-pent-2-enoyl-ACP -> NAD + 4-methyl-pentanoyl-ACP | cytosol | 1.3.1.0 | 1203076_._3_._peg_._855 | -
rxn05413_c: 4-methyl-pentanoyl-ACP:malonyl-[acyl-carrier-protein] C-acyltransferase (decarboxylating) | Malonyl-acyl-carrierprotein- + 4-methyl-pentanoyl-ACP -> CO2 + ACP + 6-methyl-3-oxo-heptanoyl-ACP | cytosol | 2.3.1.0 | 1203076_._3_._peg_._861 and 1203076_._3_._peg_._865 | -
rxn05449_c: 12-methyl-trans-tridec-2-enoyl-ACP:NAD+ oxidoreductase (A-specific) | NADH + H+ + 12-methyl-trans-tridec-2-enoyl-ACP -> NAD + 12-methyl-tridecanoyl-ACP | cytosol | 1.3.1.0 | 1203076_._3_._peg_._855 | -
rxn05429_c: 12-methyl-tridecanoyl-ACP:malonyl-[acyl-carrier-protein] C-acyltransferase (decarboxylating) | Malonyl-acyl-carrierprotein- + 12-methyl-tridecanoyl-ACP -> CO2 + ACP + 14-methyl-3-oxo-pentadecanoyl-ACP | cytosol | 2.3.1.0 | 1203076_._3_._peg_._861 and 1203076_._3_._peg_._865 | -
rxn06870_c: [Protein]-L-serine epimerase | Protein serine <-> [Protein]-D-serine | cytosol | 5.1.1.16 | 1203076_._3_._peg_._1742 | -
rxn06728_c: CMP-N-acetylneuraminate:alpha-N-acetylneuraminyl-2,3-beta-D-galactoside alpha-2,8-N-acetylneuraminyltransferase | CMP-N-acetylneuraminate + alpha-N-Acetylneuraminyl-2,3-beta-D-galactosyl-R <-> CMP + H+ + alpha-N-Acetylneuraminyl-2,8-alpha-N-acetylneuraminyl-2,3-beta-D- galactosyl-R | cytosol | 2.4.99.8 | 1203076_._3_._peg_._739 | -
rxn10306_c: isohexadecanoyl-lipoteichoic acid synthesis (n=24), linked, glucose substituted | 24 UDP-glucose + Isohexadecanoyllipoteichoic acid (n=24), linked, unsubstituted <-> 24 UDP + Isohexadecanoyllipoteichoic acid (n=24), linked, glucose substituted | cytosol | 2.4.1.52 | 1203076_._3_._peg_._42 | -
rxn02391_c: Lysolecithin 2,3-acylmutase | 3-Lysolecithin <-> 2-Lysolecithin | cytosol | 5.4.1.1 | 1203076_._3_._peg_._958 | -
rxn10223_c: isopentadecanoyl-phosphatidate cytidylyltransferase | CTP + 1,2-diisopentadecanoyl-sn-glycerol 3-phosphate <-> PPi + H+ + CDP-1,2-diisopentadecanoylglycerol | cytosol | 2.7.7.41 | 1203076_._3_._peg_._544 | -
rxn01480_c: 3-Hydroxy-2-methylpropanoate:NAD+ oxidoreductase | NAD + 3-Hydroxyisobutyrate <-> NADH + H+ + 3-Oxo-2-methylpropanoate | cytosol | 1.1.1.31 | 1203076_._3_._peg_._342 | -
rxn01241_c: Dihydrolipoamide:NAD+ oxidoreductase | NAD + Dihydrolipoamide <-> NADH + H+ + Lipoamide | cytosol | 1.8.1.4 | 1203076_._3_._peg_._288 or 1203076_._3_._peg_._1688 | -
rxn05447_c: 8-methyl-trans-non-2-enoyl-ACP:NAD+ oxidoreductase (A-specific) | NADH + H+ + 8-methyl-trans-non-2-enoyl-ACP -> NAD + 8-methyl-nonanoyl-ACP | cytosol | 1.3.1.0 | 1203076_._3_._peg_._855 | -
rxn05421_c: 8-methyl-nonanoyl-ACP:malonyl-[acyl-carrier-protein] C-acyltransferase (decarboxylating) | Malonyl-acyl-carrierprotein- + 8-methyl-nonanoyl-ACP -> CO2 + ACP + 10-methyl-3-oxo-undecanoyl-ACP | cytosol | 2.3.1.0 | 1203076_._3_._peg_._861 and 1203076_._3_._peg_._865 | -
rxn03409_c: Undecaprenyl-diphospho-N-acetylmuramoyl-(N-acetylglucosamine)- | ATP + NH3 + Undecaprenyl-diphospho-N-acetylmuramoyl--N-acetylglucosamine-L-ala-D-glu-meso-2-6-diaminopimeloyl-D-ala-D-ala -> ADP + Phosphate + H+ + Undecaprenyl-diphospho-N-acetylmuramoyl-(N-acetylglucosamine)-L-alanyl-D-glutaminyl-meso-2,6-diaminopimeloyl-D-alanyl-D-alanine | cytosol | 6.3.1.2 | 1203076_._3_._peg_._574 | -
rxn10052_c: adenylate kinase (Inorganic triphosphate) | AMP + Triphosphate <-> ADP + PPi | cytosol | - | 1203076_._3_._peg_._932 | -
rxn04133_c: rxn04133 | H2O + 5-Hydroxyisourate -> CO2 + H+ + Allantoin | cytosol | - | - | -
rxn00231_c: Acetamide amidohydrolase | H2O + Acetamide -> NH3 + Acetate | cytosol | 3.5.1.4 | 1203076_._3_._peg_._1111 | -
rxn09296_c: hydrogen peroxide reductase (thioredoxin) | H2O2 + trdrd -> 2 H2O + trdox | cytosol | 1.11.1.- | Thioredoxin | -
rxn05464_c: trans-Octodec-2-enoyl-ACP:NAD+ oxidoreductase (A-specific) | NADH + H+ + trans-Octodec-2-enoyl-ACP -> NAD + Octodecanoyl-ACP | cytosol | 1.3.1.0 | 1203076_._3_._peg_._855 | -
rxn08307_c: CDP-diacylglycerol synthetase (n-C14:0) | CTP + 1,2-ditetradecanoyl-sn-glycerol 3-phosphate <-> PPi + H+ + CDP-1,2-ditetradecanoylglycerol | cytosol | 2.7.7.41 | 1203076_._3_._peg_._544 | -
rxn06517_c: S-Alkyl-L-cysteine S-oxide alkyl-sulfenate-lyase | S-Alkyl-L-cysteine S-oxide <-> Dehydroalanine + Alkyl sulfenate | cytosol | 4.4.1.4 | 1203076_._3_._peg_._1024 | -
rxn00905_c: 2-dehydropantoate formaldehyde-lyase (3-methyl-2-oxobutanoate-forming) | 2-Dehydropantoate <-> Formaldehyde + 3-Methyl-2-oxobutanoate | cytosol | 2.1.2.11, 4.1.2.12 | 1203076_._3_._peg_._1567 | -
rxn03618_c: formaldehyde:NAD+ oxidoreductase (mycothiol-formylating) | NAD + Formaldehyde + Mycothiol <-> NADH + H+ + S-Formylmycothiol | cytosol | 1.2.1.-, 1.2.1.66 | 1203076_._3_._peg_._234 | -
rxn12225_c: 2-octaprenylphenol hydroxylase | O2 + 2 2-Octaprenylphenol -> 2 2-Octaprenyl-6-hydroxyphenol | cytosol | - | - | -
rxn03891_c: trans-hexaprenyltranstransferase | Isopentenyldiphosphate + all-trans-Hexaprenyl diphosphate -> PPi + H+ + all-trans-Heptaprenyl diphosphate | cytosol | 2.5.1.-, 2.5.1.30 | - | -
rxn12008_c: rxn12008 | Isopentenyldiphosphate + all-trans-Heptaprenyl diphosphate -> PPi + H+ + Farnesylfarnesylgeraniol | cytosol | 2.5.1.- | - | -
rxn12224_c: 2-octaprenyl-6-methoxyphenol hydroxylase | O2 + 2-Octaprenyl-6-methoxyphenol -> H2O + 2-Octaprenyl-6-methoxy-1,4-benzoquinone | cytosol | - | - | -
rxn08843_c: Lysophospholipase L2 (2-acylglycerophosphoethanolamine, n-C18:0) | H+ + Glycerophosphoethanolamine + ocdca -> H2O + 2-Acyl-sn-glycero-3-phosphoethanolamine (n-C18:0) | cytosol | 3.1.1.5 | - | -
rxn09135_c: Phospholipase A1 (phosphatidylethanolamine, n-C18:0) (periplasm) | H+ + ocdca + 2-Acyl-sn-glycero-3-phosphoethanolamine (n-C18:0) -> H2O + phosphatidylethanolamine dioctadecanoyl | cytosol | 3.1.1.32 | - | -
rxn00137_c: Adenosine 3',5'-bisphosphate 3'-phosphohydrolase | H2O + Adenosine 3-5-bisphosphate -> Phosphate + AMP | cytosol | 3.1.3.7 | - | -
rxn10192_c: CDP-glycerol:poly(glycerophosphate) glycerophosphotransferase | 45 CDPglycerol + N-Acetyl-beta-D-mannosaminyl-1,4-N-acetyl-D- glucosaminyldiphosphoundecaprenol -> 45 CMP + 45 H+ + Prenol-45n teichoic acid | cytosol | 2.7.8.12 | - | -
rxn10193_c: Poly(glycerol-phosphate) alpha-glucosyltransferase | 45 UDP-glucose + Prenol-45n teichoic acid <-> 45 UDP + Prenol-45n teichoic acid-glucose substituted | cytosol | 2.4.1.52 | 1203076_._3_._peg_._42 | -
rxn10191_c: D-alanine-poly(phosphoribitol) ligase | 45 ATP + 45 D-Alanine + Prenol-45n teichoic acid -> 45 PPi + 45 AMP + 90 H+ + Prenol-45n teichoic acid-alanine substituted | cytosol | 6.1.1.13 | 1203076_._3_._peg_._1237 and 1203076_._3_._peg_._1239 and 1203076_._3_._peg_._1240 | -
rxn08850_c: Lysophospholipase L2 (2-acylglycerophosphoglycerol, n-C18:0) | H+ + ocdca + Glycerophosphoglycerol -> H2O + 2-Acyl-sn-glycero-3-phosphoglycerol octadecanoyl | cytosol | 3.1.1.5 | - | -
rxn09142_c: Phospholipase A1 (phosphatidylglycerol, n-C18:0) (periplasm) | H+ + ocdca + 2-Acyl-sn-glycero-3-phosphoglycerol octadecanoyl -> H2O + Phosphatidylglycerol dioctadecanoyl | cytosol | 3.1.1.32 | - | -
rxn10336_c: stearoyl-cardiolipin synthase | 2 Phosphatidylglycerol dioctadecanoyl -> Glycerol + Stearoylcardiolipin (B. subtilis) | cytosol | - | - | -
rxn10197_c: TECA4S | H2O + 30 UDP-glucose + 30 UDP-N-acetyl-D-galactosamine -> 30 UDP + 30 H+ + 30 UMP + tcam | cytosol | - | - | -
rxn00953_c: L-Serine hydro-lyase (adding homocysteine) | L-Serine + Homocysteine <-> H2O + Cystathionine | cytosol | 4.2.1.22 | 1203076_._3_._peg_._1218 or 1203076_._3_._peg_._1218 | -
rxn00950_c: Cystathionine L-homocysteine-lyase (deaminating) | H2O + Cystathionine -> NH3 + Pyruvate + Homocysteine | cytosol | 4.4.1.8 | 1203076_._3_._peg_._1024 | -
rxn06672_c: biotin-carboxyl-carrier-protein:carbon-dioxide ligase (ADP-forming) | ATP + H2CO3 + Holo-[carboxylase] <-> ADP + Phosphate + H+ + Carboxybiotin-carboxyl-carrier protein | cytosol | 6.3.4.14 | (1203076_._3_._peg_._490 or 1203076_._3_._peg_._858) and (1203076_._3_._peg_._491 or 1203076_._3_._peg_._860) and 1203076_._3_._peg_._853 | -
rxn06673_c: Acetyl-CoA:carbon-dioxide ligase (ADP-forming) | Acetyl-CoA + Carboxybiotin-carboxyl-carrier protein -> Malonyl-CoA + Holo-[carboxylase] | cytosol | 6.4.1.2 | 1203076_._3_._peg_._856 and 1203076_._3_._peg_._857 | -
rxn06372_c: S-Adenosyl-L-methionine:unsaturated-phospholipid methyltransferase (methenylating) | S-Adenosyl-L-methionine + Phospholipid olefinic fatty acid <-> S-Adenosyl-homocysteine + H+ + Phospholipid methylene fatty acid | cytosol | 2.1.1.16 | 1203076_._3_._peg_._1097 | -
rxn13661_c: S-adenosylmethione:2-demthylmenaquinone methyltransferase (menaquinone 7) | S-Adenosyl-homocysteine + H+ + Menaquinone 7 -> S-Adenosyl-L-methionine + 2dmmq7 | cytosol | - | - | -
rxn05267_c: 1,4-dihydroxy-2-naphthoate octaprenyltransferase | NADH + CO2 + PPi + H+ + 2dmmq7 -> NAD + 1-4-Dihydroxy-2-naphthoate + all-trans-Heptaprenyl diphosphate | cytosol | - | - | -